O-Antigen repeat unit biosynthesis - Bacillus sp. E25
KEGG pathway baez00542
Organism: Bacillus sp. E25 (Prokaryotes > Bacteria > Bacilli > Bacillus)
The steps and any description are KEGG's general ones. This genome's genes are matched to them by orthology.
Class: Metabolism > Glycan biosynthesis and metabolism

Genes
* DPQ26_28940: undecaprenyl/decaprenyl-phosphate alpha-N-acetylglucosaminyl 1-phosphate transferase [K02851; EC 2.7.8.33, 2.7.8.35]
